One subsystem of iEco1345_Sakai (cslavenc/allofbiologyateth), a genome-scale metabolic model of an organism or community that the file does not name: 22 reactions and 34 genes.

- D-Glycerate 2-phosphate ⇌ Phosphoenolpyruvate + H2O in the cytosol. enolase (EC 4.2.1.11), encoded by ECs3639.
- H+ + Phosphoenolpyruvate + ADP → Pyruvate + ATP in the cytosol. pyruvate kinase (EC 2.7.1.40), encoded by (ECs2564) or (ECs2383).
- NAD+ + Pyruvate + CoA → CO2 + NADH + Acetyl-CoA in the cytosol. pyruvate dehydrogenase, encoded by ECs0118 and ECs0119 and ECs0120.
- H2O + Pyruvate + ATP → Phosphoenolpyruvate + 2 H+ + Phosphate + AMP in the cytosol. phosphoenolpyruvate synthase (EC 2.7.9.2), encoded by ECs4887.
- H2O + D-Glucose 1-phosphate → Phosphate + D-Glucose in the periplasm. Glucose-1-phosphatase (EC 3.1.3.10), encoded by (ECs1158) or (ECs4808) or (ECs4632).
- D-Glycerate 2-phosphate ⇌ 3-Phospho-D-glycerate in the cytosol. phosphoglycerate mutase (EC 5.4.2.1), encoded by (ECs4490) or (ECs5353) or (ECs0783).
- 3-Phospho-D-glycerate + ATP ⇌ 3-Phospho-D-glyceroyl phosphate + ADP in the cytosol. phosphoglycerate kinase (EC 2.7.2.3), encoded by ECs3797.
- NAD+ + Phosphate + Glyceraldehyde 3-phosphate ⇌ H+ + NADH + 3-Phospho-D-glyceroyl phosphate in the cytosol. glyceraldehyde-3-phosphate dehydrogenase (EC 1.2.1.12), encoded by ECs5008.
- D-Fructose 6-phosphate ⇌ Glyceraldehyde 3-phosphate + Dihydroxyacetone in the cytosol. fructose 6-phosphate aldolase, encoded by (ECs0903) or (ECs4875).
- D-Fructose 1,6-bisphosphate ⇌ Dihydroxyacetone phosphate + Glyceraldehyde 3-phosphate in the cytosol. fructose-bisphosphate aldolase (EC 4.1.2.13), encoded by (ECs2900) or (ECs3796) or (ECs2482).
- Dihydroxyacetone phosphate ⇌ Glyceraldehyde 3-phosphate in the cytosol. triose-phosphate isomerase (EC 5.3.1.1), encoded by ECs4844.
- H2O + D-Fructose 1,6-bisphosphate → Phosphate + D-Fructose 6-phosphate in the cytosol. fructose-bisphosphatase (EC 3.1.3.11), encoded by (ECs5209) or (ECs4850) or (ECs0794).
- ATP + D-Fructose 6-phosphate → H+ + ADP + D-Fructose 1,6-bisphosphate in the cytosol. phosphofructokinase (EC 2.7.1.11), encoded by (ECs4841) or (ECs2429).
- D-Glucose 6-phosphate ⇌ D-Fructose 6-phosphate in the cytosol. glucose-6-phosphate isomerase (EC 5.3.1.9), encoded by ECs5008.
- D-Glucose 6-phosphate + H2O → Phosphate + D-Glucose in the cytosol. glucose-6-phosphate phosphatase (EC 3.1.3.9), encoded by ECs4425.
- ATP + D-Glucose → H+ + D-Glucose 6-phosphate + ADP in the cytosol. hexokinase (D-glucose:ATP) (EC 2.7.1.1), encoded by ECs3268.
- glycogen → branching glycogen in the cytosol. 1,4-alpha-glucan branching enzyme (glycogen -> bglycogen) (EC 2.4.1.18), encoded by ECs4277.
- branching glycogen + Phosphate → D-Glucose 1-phosphate in the cytosol. glycogen phosphorylase (EC 2.4.1.1), encoded by (ECs4273) or (ECs4259).
- ATP + H+ + D-Glucose 1-phosphate → Diphosphate + ADPglucose in the cytosol. glucose-1-phosphate adenylyltransferase (EC 2.7.7.27), encoded by ECs4275.
- ADPglucose → H+ + glycogen + ADP in the cytosol. glycogen synthase (ADPGlc) (EC 2.4.1.21), encoded by ECs4274.
- Phosphate + glycogen → D-Glucose 1-phosphate in the cytosol. glycogen phosphorylase (EC 2.4.1.1), encoded by (ECs4273) or (ECs4259).
- branching glycogen → glycogen in the cytosol. glycogen debranching enzyme (bglycogen -> glycogen), encoded by ECs4276.

Genes: ECs3639, ECs0903, ECs4875, ECs2900, ECs3796, ECs2482, ECs5209, ECs4850, ECs0794, ECs1158, ECs4808, ECs4632, ECs4425, ECs5008, ECs4277, ECs4273, ECs4259, ECs4274, ECs4276, ECs4275, ECs3268, ECs0118, ECs0119, ECs0120, ECs4841, ECs2429, ECs3797, ECs4490, ECs5353, ECs0783, ECs4887, ECs2564, ECs2383, ECs4844

Subsystem: Glycolysis/Gluconeogenesis